miCZ_H (jdtibochab/sensitivityAnalysis): Terpenoid backbone biosynthesis
Organism: an organism or community that the file does not name
6 reactions and 5 genes.

1. trans,trans,cis-geranylgeranyl diphosphate synthase, EC 2.5.1.31
   trans,trans-Farnesyl diphosphate + Isopentenyl diphosphate -> Diphosphate + trans,trans,cis-Geranylgeranyl diphosphate  (cytoplasm)
   Genes: maker_Scaffold_504-augustus-gene-0.24

2. dehydrodolichol diphosphate synthase, EC 2.5.1.-
   7 Isopentenyl diphosphate + trans,trans,cis-Geranylgeranyl diphosphate -> Dehydrodolichol diphosphate + 7 Diphosphate  (cytoplasm)
   Genes: genemark_Scaffold_366-abinit-gene-0.45
   Note: No references. Subcellular localization prediction methods determined that the reaction most likely takes place in the Cytoplasm. High gene homology with C. variabilis was determined. Reaction from C. reinhardtii.

3. dehydrodolichol diphosphate saturase
   Dehydrodolichol diphosphate + H+ + Nicotinamide adenine dinucleotide - reduced -> Dolichyl diphosphate + Nicotinamide adenine dinucleotide  (cytoplasm)
   Genes: maker_Scaffold_504-augustus-gene-0.24
   Note: No references. Subcellular localization prediction methods determined that the reaction most likely takes place in the Cytoplasm. High gene homology with C. variabilis was determined. Reaction from C. reinhardtii.

4. all-trans-nonaprenyl-diphosphate synthase (geranyl diphosphate), EC 2.5.1.84
   Geranyl diphosphate + 7 Isopentenyl diphosphate -> 7 H+ + 7 Diphosphate + all-trans-Nonaprenyl diphosphate  (chloroplast)
   Genes: maker_Scaffold_685-augustus-gene-0.118
   Note: Rohmer et al. describes a route of isoprenoid synthesis including ubiquinone, plastiquinone, and menaquinone in the chloroplast for eukaryotic phototrophic organisms, that is consistent with studies on C. reinhardtii and Chlorella fusca. Gene matches with C. variabilis, C. subellipsoidea, C. reinhardtii. Reaction is predicted to be located in the chloroplast based on literature and neighboring reactions. Reaction info from KEGG, EMBL-EBI, and BiGG.

5. all-trans-nonaprenyl-diphosphate synthase (geranylgeranyl diphosphate), EC 2.5.1.85
   Geranylgeranyl diphosphate + 5 Isopentenyl diphosphate -> 5 H+ + 5 Diphosphate + all-trans-Nonaprenyl diphosphate  (chloroplast)
   Genes: maker_Scaffold_685-augustus-gene-0.118
   Note: Rohmer et al. describes a route of isoprenoid synthesis including ubiquinone, plastiquinone, and menaquinone in the chloroplast for eukaryotic phototrophic organisms, that is consistent with studies on C. reinhardtii and Chlorella fusca. Gene matches with C. variabilis, C. subellipsoidea, C. reinhardtii. Reaction is predicted to be located in the chloroplast based on literature and neighboring reactions. Reaction info from KEGG, EMBL-EBI, and BiGG.

6. octaprenyl pyrophosphate synthase, EC 2.5.1.90
   trans,trans-Farnesyl diphosphate + 5 Isopentenyl diphosphate -> 5 H+ + 5 Diphosphate + all-trans-Octaprenyl diphosphate  (chloroplast)
   Genes: (maker_Scaffold_685-augustus-gene-0.118) or (maker_Scaffold_439-augustus-gene-0.170) or (genemark_Scaffold_1696-abinit-gene-0.4)
   Note: Rohmer et al. describes a route of isoprenoid synthesis including ubiquinone, plastiquinone, and menaquinone in the chloroplast for eukaryotic phototrophic organisms, that is consistent with studies on C. reinhardtii and Chlorella fusca. Gene matches with C. variabilis, C. subellipsoidea, C. reinhardtii. Reaction is predicted to be located in the chloroplast based on literature and neighboring reactions. Reaction info from KEGG, EMBL-EBI, and BiGG.

Genes: genemark_Scaffold_366-abinit-gene-0.45, maker_Scaffold_504-augustus-gene-0.24, maker_Scaffold_685-augustus-gene-0.118, maker_Scaffold_439-augustus-gene-0.170, genemark_Scaffold_1696-abinit-gene-0.4